dec_sp_cf (Porthmeus/MeMoMe): (16) Arginine biosynthesis
Organism: an organism or community that the file does not name
9 reactions.

- L-Glutamine + H2CO3 + H2O + 2 ATP -> Phosphate + 2 H+ + 2 ADP + Carbamoylphosphate + L-Glutamate in the cytosol. Carbon-dioxide:L-glutamine amido-ligase (ADP-forming, (EC 6.3.5.5), no gene assigned.
- L-Glutamate + Acetyl-CoA -> H+ + N-Acetyl-L-glutamate + CoA in the cytosol. Acetyl-CoA:L-glutamate N-acetyltransferase (EC 2.3.1.1), no gene assigned.
- N-Acetylornithine + L-Glutamate <-> N-Acetyl-L-glutamate + Ornithine in the cytosol. N2-Acetyl-L-ornithine:L-glutamate N-acetyltransferase (EC 2.3.1.35), no gene assigned.
- Carbamoylphosphate + Ornithine -> Phosphate + H+ + Citrulline in the cytosol. Carbamoyl-phosphate:L-ornithine carbamoyltransferase (EC 2.1.3.3), no gene assigned.
- L-Aspartate + ATP + Citrulline <-> PPi + L-Argininosuccinate + AMP + H+ in the cytosol. L-Citrulline:L-aspartate ligase (AMP-forming) (EC 6.3.4.5), no gene assigned.
- L-Argininosuccinate <-> Fumarate + L-Arginine in the cytosol. N-(L-Argininosuccinate) arginie-lyase (EC 4.3.2.1), no gene assigned.
- N-Acetyl-L-glutamate + ATP <-> n-acetylglutamyl-phosphate + ADP in the cytosol. ATP:N-acetyl-L-glutamate 5-phosphotransferase (EC 2.7.2.8), no gene assigned.
- H+ + n-acetylglutamyl-phosphate + NADPH -> Phosphate + NADP + 2-Acetamido-5-oxopentanoate in the cytosol. N-Acetyl-L-glutamate-5-semialdehyde:NADP+ 5-oxidoreductase (EC 1.2.1.38), no gene assigned.
- 2-Oxoglutarate + N-Acetylornithine <-> L-Glutamate + 2-Acetamido-5-oxopentanoate in the cytosol. N2-Acetyl-L-ornithine:2-oxoglutarate aminotransferase (EC 2.6.1.11), no gene assigned.